ModelinRefCondition_sqdg183_9_12_15_c (bgoli/cbmpy-dev): Methionine Metabolism
Organism: an organism or community that the file does not name
5 reactions.
The model file names no subsystems; reactions are grouped by the subsystem or pathway that their identifiers have in BiGG, VMH, KEGG or MetaCyc, so a group may be only a fragment of its pathway.

- Acetyl-CoA + L-Homoserine -> CoA + O Acetyl L homoserine in the cytosol. homoserine O-trans-acetylase (EC 2.3.1.31), no gene assigned.
- H2O + S-Adenosyl-L-homocysteine -> Adenosine + L-Homocysteine in the cytosol. adenosylhomocysteinase (EC 3.3.1.1), no gene assigned.
- L-Homocysteine + 5-Methyltetrahydrofolate -> H+ + 5,6,7,8-Tetrahydrofolate + L-Methionine in the cytosol. methionine synthase irreversible (EC 2.1.1.13), no gene assigned.
- ATP + H2O + L-Methionine -> Diphosphate + Phosphate + S-Adenosyl-L-methionine in the cytosol. methionine adenosyltransferase (EC 2.5.1.6), no gene assigned.
- H2O + L-Cystathionine -> Pyruvate + L-Homocysteine + Ammonium in the cytosol. cystathionine b-lyase (EC 4.4.1.8), no gene assigned.